Path2Models BMID000000140669: Cyanoamino acid metabolism
Organism: Acaryochloris marina (strain MBIC 11017)
11 reactions and 20 genes.
The model assigns no subsystems; reactions are grouped by the KEGG pathway of their KEGG reaction, so a group may be only a fragment of its pathway. Arrows are two-way because the pipeline did not curate directions.

1. 5,10-Methylenetetrahydrofolate:glycine hydroxymethyltransferase, EC 2.1.2.1
   (6R)-5,10-methylenetetrahydrofolate + H2O + glycine <-> L-serine + (6S)-5,6,7,8-tetrahydrofolate  (intracellular)
   Genes: AM1_1938 or AM1_1532 or MetaCyc_GCZJ_1929_MONOMER
   KEGG R00945

2. (5-Glutamyl)-peptide:amino-acid 5-glutamyltransferase, EC 2.3.2.2
   H2O + gamma-Glutamyl-beta-cyanoalanine <-> H(+) + 3-cyano-L-alaninate + L-glutamate  (intracellular)
   Genes: AM1_6055
   KEGG R03970

3. gamma-Glutamyl-beta-aminopropiononitrile amidohydrolase, EC 2.3.2.2
   H2O + gamma-glutamyl-beta-aminopropiononitrile <-> β-aminopropionitrile + L-glutamate  (intracellular)
   Genes: AM1_6055
   KEGG R03971

4. RXN-5341.c, EC 3.2.1.21
   H2O + linamarin <-> beta-D-glucose + 2-hydroxy-2-methylpropanenitrile  (intracellular)
   Genes: AM1_2790 or AM1_3082 or MetaCyc_GCZJ_2780_MONOMER or MetaCyc_GCZJ_3071_MONOMER
   KEGG R10040

5. RXN-9674.c, EC 3.2.1.21
   beta-D-glucose + (2R)-2-hydroxy-2-methylbutanenitrile <-> lotaustralin + H2O  (intracellular)
   Genes: AM1_2790 or AM1_3082 or MetaCyc_GCZJ_2780_MONOMER or MetaCyc_GCZJ_3071_MONOMER
   KEGG R10039

6. RXN-9588.c, EC 3.2.1.-, 3.2.1.21
   H2O + dhurrin <-> beta-D-glucose + (S)-4-hydroxymandelonitrile  (intracellular)
   Genes: AM1_2790 or AM1_3082
   KEGG R10035

7. amygdalin beta-glucosidase, EC 3.2.1.117, 3.2.1.21
   H2O + (R)-amygdalin <-> (R)-prunasin + D-glucopyranose  (intracellular)
   Genes: AM1_2790 or AM1_3082
   KEGG R02985

8. (R)-Prunasin beta-D-glucohydrolase, EC 3.2.1.118, 3.2.1.21
   H2O + (R)-prunasin <-> mandelonitrile + D-glucopyranose  (intracellular)
   Genes: AM1_2790 or AM1_3082
   KEGG R02558

9. Formamide amidohydrolase, EC 3.5.1.49
   formamide + H2O <-> NH4(+) + formate  (intracellular)
   Genes: AM1_5994 or AM1_B0119 or MetaCyc_GCZJ_6906_MONOMER or MetaCyc_GCZJ_5980_MONOMER
   KEGG R00524

10. L-Asparagine amidohydrolase, EC 3.5.1.1, 3.5.1.38, 3.5.5.4
   NH4(+) + L-aspartate(1-) <-> L-asparagine zwitterion + H2O  (intracellular)
   Genes: AM1_3436 or AM1_1915 or AM1_5764 or MetaCyc_GCZJ_1081_MONOMER or MetaCyc_GCZJ_3424_MONOMER
   KEGG R00485

11. L-aspartate:ammonia ligase (AMP-forming), EC 6.3.1.1, 6.3.5.4
   H(+) + diphosphate(3-) + AMP + L-asparagine zwitterion <-> NH4(+) + ATP + L-aspartate(1-)  (intracellular)
   Genes: AM1_1915 or AM1_3436 or AM1_5764 or MetaCyc_GCZJ_372_MONOMER or MetaCyc_GCZJ_1906_MONOMER or MetaCyc_GCZJ_5751_MONOMER
   KEGG R00483

Genes: AM1_3436, AM1_1915, AM1_5764, MetaCyc_GCZJ_1081_MONOMER, MetaCyc_GCZJ_3424_MONOMER, AM1_1938, AM1_1532, MetaCyc_GCZJ_1929_MONOMER, AM1_6055, AM1_2790, AM1_3082, MetaCyc_GCZJ_2780_MONOMER, MetaCyc_GCZJ_3071_MONOMER, AM1_5994, AM1_B0119, MetaCyc_GCZJ_6906_MONOMER, MetaCyc_GCZJ_5980_MONOMER, MetaCyc_GCZJ_372_MONOMER, MetaCyc_GCZJ_1906_MONOMER, MetaCyc_GCZJ_5751_MONOMER